One subsystem of AGORA2 Escherichia coli EC1869, a genome-scale metabolic model of Escherichia coli EC1869, version 2.01: 132 reactions and 13 genes (part 1 of 2).

1. 10-methyl-trans-undec-2-enoyl-ACPNAD+ oxidoreductase (A-specific), EC 1.3.1.9
   10-methyl-trans-undec-2-enoyl-ACP + proton + Nicotinamide adenine dinucleotide - reduced -> 10-methyl-undecanoyl-ACP + Nicotinamide adenine dinucleotide  (cytosol)
   Genes: ECEC1869_RS16355
   MetaNetX MNXR27722

2. 10-methyl-undecanoyl-ACPmalonyl-[acyl-carrier-protein] C-acyltransferase (decarboxylating), EC 2.3.1.41
   10-methyl-undecanoyl-ACP + proton + Malonyl-[acyl-carrier protein] -> 12-methyl-3-oxo-tridecanoyl-ACP + acyl carrier protein + Carbon dioxide  (cytosol)
   Genes: (ECEC1869_RS18915 or ECEC1869_RS18170) and ECEC1869_RS18190
   MetaNetX MNXR47572

3. 12-methyl-3-oxo-tridecanoyl-ACPNADP+ oxidoreductase, EC 1.1.1.100
   12-methyl-3-oxo-tridecanoyl-ACP + proton + Nicotinamide adenine dinucleotide phosphate - reduced <-> 12-methyl-3-hydroxy-tridecanoyl-ACP + Nicotinamide adenine dinucleotide phosphate  (cytosol)
   Genes: ECEC1869_RS18180 or ECEC1869_RS18935
   MetaNetX MNXR27700

4. Fatty-acyl-ACP synthase (n-C14:0ACP), reversed
   acyl carrier protein + Carbon dioxide + Water + Myristoyl-ACP (n-C14:0ACP) + 2 Nicotinamide adenine dinucleotide phosphate -> Dodecanoyl-ACP (n-C12:0ACP) + 3 proton + Malonyl-[acyl-carrier protein] + 2 Nicotinamide adenine dinucleotide phosphate - reduced  (cytosol)
   MetaNetX MNXR55397

5. 3-oxoacyl-[acyl-carrier-protein] synthase (n-C14:0), EC 2.3.1.41
   Dodecanoyl-ACP (n-C12:0ACP) + proton + Malonyl-[acyl-carrier protein] -> 3-Oxotetradecanoyl-[acyl-carrier protein] + acyl carrier protein + Carbon dioxide  (cytosol)
   Genes: ((ECEC1869_RS18170 or ECEC1869_RS18915) and ECEC1869_RS18190) or ECEC1869_RS10475
   MetaNetX MNXR81382

6. 3-oxoacyl-[acyl-carrier-protein] reductase (n-C14:0), EC 1.1.1.100
   3-Oxotetradecanoyl-[acyl-carrier protein] + proton + Nicotinamide adenine dinucleotide phosphate - reduced <-> (R)-3-Hydroxytetradecanoyl-[acyl-carrier protein] + Nicotinamide adenine dinucleotide phosphate  (cytosol)
   Genes: ECEC1869_RS18180 or ECEC1869_RS18935
   MetaNetX MNXR68185

7. 3-hydroxyacyl-[acyl-carrier-protein] dehydratase (n-C14:0), EC 4.2.1.59
   (R)-3-Hydroxytetradecanoyl-[acyl-carrier protein] -> Water + trans-Tetradec-2-enoyl-[acyl-carrier protein]  (cytosol)
   MetaNetX MNXR68170

8. enoyl-[acyl-carrier-protein] reductase (NADH) (n-C14:0), EC 1.3.1.9
   proton + Nicotinamide adenine dinucleotide - reduced + trans-Tetradec-2-enoyl-[acyl-carrier protein] -> Myristoyl-ACP (n-C14:0ACP) + Nicotinamide adenine dinucleotide  (cytosol)
   Genes: ECEC1869_RS16355
   MetaNetX MNXR68773

9. 3-oxoacyl-[acyl-carrier-protein] synthase (n-C16:0), EC 2.3.1.41
   proton + Malonyl-[acyl-carrier protein] + Myristoyl-ACP (n-C14:0ACP) -> 3-Oxohexadecanoyl-[acyl-carrier protein] + acyl carrier protein + Carbon dioxide  (cytosol)
   Genes: (ECEC1869_RS18190 and (ECEC1869_RS18915 or ECEC1869_RS18170)) or ECEC1869_RS10475
   MetaNetX MNXR81383

10. 3-oxoacyl-[acyl-carrier-protein] reductase (n-C16:0), EC 1.1.1.100
   3-Oxohexadecanoyl-[acyl-carrier protein] + proton + Nicotinamide adenine dinucleotide phosphate - reduced <-> R-3-hydroxypalmitoyl-[acyl-carrier protein] + Nicotinamide adenine dinucleotide phosphate  (cytosol)
   Genes: ECEC1869_RS18180 or ECEC1869_RS18935
   MetaNetX MNXR68186

11. 3-hydroxyacyl-[acyl-carrier-protein] dehydratase (n-C16:0), EC 4.2.1.59
   R-3-hydroxypalmitoyl-[acyl-carrier protein] -> Water + trans-Hexadec-2-enoyl-[acyl-carrier protein]  (cytosol)
   MetaNetX MNXR68172

12. enoyl-[acyl-carrier-protein] reductase (NADH) (n-C16:0), EC 1.3.1.9
   proton + Nicotinamide adenine dinucleotide - reduced + trans-Hexadec-2-enoyl-[acyl-carrier protein] -> Nicotinamide adenine dinucleotide + Palmitoyl-ACP (n-C16:0ACP)  (cytosol)
   Genes: ECEC1869_RS16355
   MetaNetX MNXR74372

13. 3-oxoacyl-[acyl-carrier-protein] synthase (n-C18:0), EC 2.3.1.41
   proton + Malonyl-[acyl-carrier protein] + Palmitoyl-ACP (n-C16:0ACP) -> 3-Oxooctadecanoyl-[acyl-carrier protein] + acyl carrier protein + Carbon dioxide  (cytosol)
   Genes: (ECEC1869_RS18170 or ECEC1869_RS18915) and ECEC1869_RS18190
   MetaNetX MNXR79893

14. 3-oxoacyl-[acyl-carrier-protein] reductase (n-C18:0), EC 1.1.1.100
   3-Oxooctadecanoyl-[acyl-carrier protein] + proton + Nicotinamide adenine dinucleotide phosphate - reduced <-> (R)-3-Hydroxyoctadecanoyl-[acyl-carrier protein] + Nicotinamide adenine dinucleotide phosphate  (cytosol)
   Genes: ECEC1869_RS18935 or ECEC1869_RS18180
   MetaNetX MNXR27735

15. 3-hydroxyacyl-[acyl-carrier-protein] dehydratase (n-C18:0), EC 4.2.1.59
   (R)-3-Hydroxyoctadecanoyl-[acyl-carrier protein] -> Water + trans-octadec-2-enoyl-[acyl-carrier protein]  (cytosol)
   MetaNetX MNXR27736

16. enoyl-[acyl-carrier-protein] reductase (NADH) (n-C18:0), EC 1.3.1.9
   proton + Nicotinamide adenine dinucleotide - reduced + trans-octadec-2-enoyl-[acyl-carrier protein] -> Nicotinamide adenine dinucleotide + Octadecanoyl-ACP (n-C18:0ACP)  (cytosol)
   Genes: ECEC1869_RS16355
   MetaNetX MNXR27738

17. 3-oxoacyl-[acyl-carrier-protein] synthase (n-C10:0), EC 2.3.1.41
   proton + Malonyl-[acyl-carrier protein] + Octanoyl-ACP (n-C8:0ACP) -> 3-Oxodecanoyl-[acyl-carrier protein] + acyl carrier protein + Carbon dioxide  (cytosol)
   Genes: ((ECEC1869_RS18170 or ECEC1869_RS18915) and ECEC1869_RS18190) or ECEC1869_RS10475
   MetaNetX MNXR81380

18. 3-oxoacyl-[acyl-carrier-protein] reductase (n-C10:0), EC 1.1.1.100
   3-Oxodecanoyl-[acyl-carrier protein] + proton + Nicotinamide adenine dinucleotide phosphate - reduced <-> (R)-3-Hydroxydecanoyl-[acyl-carrier protein] + Nicotinamide adenine dinucleotide phosphate  (cytosol)
   Genes: ECEC1869_RS18935 or ECEC1869_RS18180
   MetaNetX MNXR68183

19. 3-hydroxyacyl-[acyl-carrier-protein] dehydratase (n-C10:0), EC 4.2.1.59
   (R)-3-Hydroxydecanoyl-[acyl-carrier protein] -> Water + trans-Dec-2-enoyl-[acyl-carrier protein]  (cytosol)
   MetaNetX MNXR68167

20. enoyl-[acyl-carrier-protein] reductase (NADH) (n-C10:0), EC 1.3.1.9
   proton + Nicotinamide adenine dinucleotide - reduced + trans-Dec-2-enoyl-[acyl-carrier protein] -> Decanoyl-ACP (n-C10:0ACP) + Nicotinamide adenine dinucleotide  (cytosol)
   Genes: ECEC1869_RS16355
   MetaNetX MNXR68768

21. 3-oxoacyl-[acyl-carrier-protein] synthase (n-C12:0), EC 2.3.1.41
   Decanoyl-ACP (n-C10:0ACP) + proton + Malonyl-[acyl-carrier protein] -> 3-Oxododecanoyl-[acyl-carrier protein] + acyl carrier protein + Carbon dioxide  (cytosol)
   Genes: (ECEC1869_RS18190 and (ECEC1869_RS18170 or ECEC1869_RS18915)) or ECEC1869_RS10475
   MetaNetX MNXR81381

22. 3-oxoacyl-[acyl-carrier-protein] reductase (n-C12:0), EC 1.1.1.100
   3-Oxododecanoyl-[acyl-carrier protein] + proton + Nicotinamide adenine dinucleotide phosphate - reduced <-> (R)-3-Hydroxydodecanoyl-[acyl-carrier protein] + Nicotinamide adenine dinucleotide phosphate  (cytosol)
   Genes: ECEC1869_RS18180 or ECEC1869_RS18935
   MetaNetX MNXR68184

23. 3-hydroxyacyl-[acyl-carrier-protein] dehydratase (n-C12:0), EC 4.2.1.59
   (R)-3-Hydroxydodecanoyl-[acyl-carrier protein] -> Water + trans-Dodec-2-enoyl-[acyl-carrier protein]  (cytosol)
   MetaNetX MNXR68168

24. enoyl-[acyl-carrier-protein] reductase (NADH) (n-C12:0), EC 1.3.1.9
   proton + Nicotinamide adenine dinucleotide - reduced + trans-Dodec-2-enoyl-[acyl-carrier protein] -> Dodecanoyl-ACP (n-C12:0ACP) + Nicotinamide adenine dinucleotide  (cytosol)
   Genes: ECEC1869_RS16355
   MetaNetX MNXR68770

25. 10-methyl-dodecanoyl-ACPmalonyl-[acyl-carrier-protein] C-acyltransferase (decarboxylating), EC 2.3.1.41
   10-methyl-dodecanoyl-ACP + proton + Malonyl-[acyl-carrier protein] -> 12-methyl-3-oxo-tetra-decanoyl-ACP + acyl carrier protein + Carbon dioxide  (cytosol)
   Genes: ECEC1869_RS18190 and (ECEC1869_RS18915 or ECEC1869_RS18170)
   MetaNetX MNXR47558

26. 12-methyl-3-oxo-tetra-decanoyl-ACPNADP+ oxidoreductase, EC 1.1.1.100
   12-methyl-3-oxo-tetra-decanoyl-ACP + proton + Nicotinamide adenine dinucleotide phosphate - reduced <-> 12-methyl-3-hydroxy-tetra-decanoyl-ACP + Nicotinamide adenine dinucleotide phosphate  (cytosol)
   Genes: ECEC1869_RS18180 or ECEC1869_RS18935
   MetaNetX MNXR27650

27. 12-methyl-3-hydroxy-tetra-decanoyl-ACP hydro-lyase, EC 4.2.1.59
   12-methyl-3-hydroxy-tetra-decanoyl-ACP -> 12-methyl-trans-tetra-dec-2-enoyl-ACP + Water  (cytosol)
   MetaNetX MNXR27651

28. 12-methyl-trans-tetra-dec-2-enoyl-ACPNAD+ oxidoreductase (A-specific), EC 1.3.1.9
   12-methyl-trans-tetra-dec-2-enoyl-ACP + proton + Nicotinamide adenine dinucleotide - reduced -> 12-methyl-tetra-decanoyl-ACP + Nicotinamide adenine dinucleotide  (cytosol)
   Genes: ECEC1869_RS16355
   MetaNetX MNXR27711

29. 12-methyl-tetra-decanoyl-ACPmalonyl-[acyl-carrier-protein] C-acyltransferase (decarboxylating), EC 2.3.1.41
   12-methyl-tetra-decanoyl-ACP + proton + Malonyl-[acyl-carrier protein] -> 14-methyl-3-oxo-hexa-decanoyl-ACP + acyl carrier protein + Carbon dioxide  (cytosol)
   Genes: ECEC1869_RS18190 and (ECEC1869_RS18170 or ECEC1869_RS18915)
   MetaNetX MNXR47559

30. 14-methyl-3-oxo-hexa-decanoyl-ACPNADP+ oxidoreductase, EC 1.1.1.100
   14-methyl-3-oxo-hexa-decanoyl-ACP + proton + Nicotinamide adenine dinucleotide phosphate - reduced <-> 14-methyl-3-hydroxy-hexa-decanoyl-ACP + Nicotinamide adenine dinucleotide phosphate  (cytosol)
   Genes: ECEC1869_RS18180 or ECEC1869_RS18935
   MetaNetX MNXR27654

31. 14-methyl-3-hydroxy-hexa-decanoyl-ACP hydro-lyase, EC 4.2.1.59
   14-methyl-3-hydroxy-hexa-decanoyl-ACP -> 14-methyl-trans-hexa-dec-2-enoyl-ACP + Water  (cytosol)
   MetaNetX MNXR27655

32. 14-methyl-trans-hexa-dec-2-enoyl-ACPNAD+ oxidoreductase (A-specific), EC 1.3.1.9
   14-methyl-trans-hexa-dec-2-enoyl-ACP + proton + Nicotinamide adenine dinucleotide - reduced -> 14-methyl-hexa-decanoyl-ACP + Nicotinamide adenine dinucleotide  (cytosol)
   Genes: ECEC1869_RS16355
   MetaNetX MNXR27712

33. 11-methyl-dodecanoyl-ACPmalonyl-[acyl-carrier-protein] C-acyltransferase (decarboxylating), EC 2.3.1.41
   11-methyl-dodecanoyl-ACP + proton + Malonyl-[acyl-carrier protein] -> 13-methyl-3-oxo-tetra-decanoyl-ACP + acyl carrier protein + Carbon dioxide  (cytosol)
   Genes: ECEC1869_RS18190 and (ECEC1869_RS18170 or ECEC1869_RS18915)
   MetaNetX MNXR47565

34. 13-methyl-3-oxo-tetra-decanoyl-ACPNADP+ oxidoreductase, EC 1.1.1.100
   13-methyl-3-oxo-tetra-decanoyl-ACP + proton + Nicotinamide adenine dinucleotide phosphate - reduced <-> 13-methyl-3-hydroxy-tetra-decanoyl-ACP + Nicotinamide adenine dinucleotide phosphate  (cytosol)
   Genes: ECEC1869_RS18180 or ECEC1869_RS18935
   MetaNetX MNXR27675

35. 13-methyl-3-hydroxy-tetra-decanoyl-ACP hydro-lyase, EC 4.2.1.59
   13-methyl-3-hydroxy-tetra-decanoyl-ACP -> 13-methyl-trans-tetra-dec-2-enoyl-ACP + Water  (cytosol)
   MetaNetX MNXR27676

36. 13-methyl-trans-tetra-dec-2-enoyl-ACPNAD+ oxidoreductase (A-specific), EC 1.3.1.9
   13-methyl-trans-tetra-dec-2-enoyl-ACP + proton + Nicotinamide adenine dinucleotide - reduced -> 13-methyl-tetra-decanoyl-ACP + Nicotinamide adenine dinucleotide  (cytosol)
   Genes: ECEC1869_RS16355
   MetaNetX MNXR27717

37. 13-methyl-tetra-decanoyl-ACPmalonyl-[acyl-carrier-protein] C-acyltransferase (decarboxylating), EC 2.3.1.41
   13-methyl-tetra-decanoyl-ACP + proton + Malonyl-[acyl-carrier protein] -> 15-methyl-3-oxo-hexa-decanoyl-ACP + acyl carrier protein + Carbon dioxide  (cytosol)
   Genes: (ECEC1869_RS18170 or ECEC1869_RS18915) and ECEC1869_RS18190
   MetaNetX MNXR47566

38. 15-methyl-3-oxo-hexa-decanoyl-ACPNADP+ oxidoreductase, EC 1.1.1.100
   15-methyl-3-oxo-hexa-decanoyl-ACP + proton + Nicotinamide adenine dinucleotide phosphate - reduced <-> 15-methyl-3-hydroxy-hexa-decanoyl-ACP + Nicotinamide adenine dinucleotide phosphate  (cytosol)
   Genes: ECEC1869_RS18180 or ECEC1869_RS18935
   MetaNetX MNXR27679

39. 15-methyl-3-hydroxy-hexa-decanoyl-ACP hydro-lyase, EC 4.2.1.59
   15-methyl-3-hydroxy-hexa-decanoyl-ACP -> 15-methyl-trans-hexa-dec-2-enoyl-ACP + Water  (cytosol)
   MetaNetX MNXR27680

40. 15-methyl-trans-hexa-dec-2-enoyl-ACPNAD+ oxidoreductase (A-specific), EC 1.3.1.9
   15-methyl-trans-hexa-dec-2-enoyl-ACP + proton + Nicotinamide adenine dinucleotide - reduced -> 15-methyl-hexa-decanoyl-ACP + Nicotinamide adenine dinucleotide  (cytosol)
   Genes: ECEC1869_RS16355
   MetaNetX MNXR27718

41. 12-methyl-tridecanoyl-ACPmalonyl-[acyl-carrier-protein] C-acyltransferase (decarboxylating), EC 2.3.1.41
   12-methyl-tridecanoyl-ACP + proton + Malonyl-[acyl-carrier protein] -> 14-methyl-3-oxo-pentadecanoyl-ACP + acyl carrier protein + Carbon dioxide  (cytosol)
   Genes: ECEC1869_RS18190 and (ECEC1869_RS18915 or ECEC1869_RS18170)
   MetaNetX MNXR47573

42. 14-methyl-3-oxo-pentadecanoyl-ACPNADP+ oxidoreductase, EC 1.1.1.100
   14-methyl-3-oxo-pentadecanoyl-ACP + proton + Nicotinamide adenine dinucleotide phosphate - reduced <-> 14-methyl-3-hydroxy-pentadecanoyl-ACP + Nicotinamide adenine dinucleotide phosphate  (cytosol)
   Genes: ECEC1869_RS18935 or ECEC1869_RS18180
   MetaNetX MNXR27704

43. 2-methylpropionyl-ACPmalonyl-[acyl-carrier-protein] C-acyltransferase (decarboxylating), EC 2.3.1.41
   2-methylpropionyl-ACP,isobutyryl-ACP + proton + Malonyl-[acyl-carrier protein] -> 4-methyl-3-oxo-pentanoyl-ACP + acyl carrier protein + Carbon dioxide  (cytosol)
   Genes: ECEC1869_RS18190 and (ECEC1869_RS18915 or ECEC1869_RS18170)
   MetaNetX MNXR47568

44. 4-methyl-3-oxo-pentanoyl-ACPNADP+ oxidoreductase, EC 1.1.1.100
   4-methyl-3-oxo-pentanoyl-ACP + proton + Nicotinamide adenine dinucleotide phosphate - reduced <-> 4-methyl-3-hydroxy-pentanoyl-ACP + Nicotinamide adenine dinucleotide phosphate  (cytosol)
   Genes: ECEC1869_RS18180 or ECEC1869_RS18935
   MetaNetX MNXR27684

45. 3-methylbutanoyl-ACPmalonyl-[acyl-carrier-protein] C-acyltransferase (decarboxylating), EC 2.3.1.41
   3-methylbutanoyl-ACP,isovaleryl-ACP + proton + Malonyl-[acyl-carrier protein] -> 5-methyl-3-oxo-hexanoyl-ACP + acyl carrier protein + Carbon dioxide  (cytosol)
   Genes: (ECEC1869_RS18915 or ECEC1869_RS18170) and ECEC1869_RS18190
   MetaNetX MNXR47561

46. 5-methyl-3-oxo-hexanoyl-ACPNADP+ oxidoreductase, EC 1.1.1.100
   5-methyl-3-oxo-hexanoyl-ACP + proton + Nicotinamide adenine dinucleotide phosphate - reduced <-> 5-methyl-3-hydroxy-hexanoyl-ACP + Nicotinamide adenine dinucleotide phosphate  (cytosol)
   Genes: ECEC1869_RS18180 or ECEC1869_RS18935
   MetaNetX MNXR27659

47. 5-methyl-3-hydroxy-hexanoyl-ACP hydro-lyase, EC 4.2.1.59
   5-methyl-3-hydroxy-hexanoyl-ACP -> 5-methyl-trans-hex-2-enoyl-ACP + Water  (cytosol)
   MetaNetX MNXR27660

48. 5-methyl-trans-hex-2-enoyl-ACPNAD+ oxidoreductase (A-specific), EC 1.3.1.9
   5-methyl-trans-hex-2-enoyl-ACP + proton + Nicotinamide adenine dinucleotide - reduced -> 5-methyl-hexanoyl-ACP + Nicotinamide adenine dinucleotide  (cytosol)
   Genes: ECEC1869_RS16355
   MetaNetX MNXR27713

49. 5-methyl-hexanoyl-ACPmalonyl-[acyl-carrier-protein] C-acyltransferase (decarboxylating), EC 2.3.1.41
   5-methyl-hexanoyl-ACP + proton + Malonyl-[acyl-carrier protein] -> 7-methyl-3-oxo-octanoyl-ACP + acyl carrier protein + Carbon dioxide  (cytosol)
   Genes: (ECEC1869_RS18915 or ECEC1869_RS18170) and ECEC1869_RS18190
   MetaNetX MNXR47562

50. 7-methyl-3-oxo-octanoyl-ACPNADP+ oxidoreductase, EC 1.1.1.100
   7-methyl-3-oxo-octanoyl-ACP + proton + Nicotinamide adenine dinucleotide phosphate - reduced <-> 7-methyl-3-hydroxy-octanoyl-ACP + Nicotinamide adenine dinucleotide phosphate  (cytosol)
   Genes: ECEC1869_RS18180 or ECEC1869_RS18935
   MetaNetX MNXR27663

51. 7-methyl-3-hydroxy-octanoyl-ACP hydro-lyase, EC 4.2.1.59
   7-methyl-3-hydroxy-octanoyl-ACP -> 7-methyl-trans-oct-2-enoyl-ACP + Water  (cytosol)
   MetaNetX MNXR27664

52. 7-methyl-trans-oct-2-enoyl-ACPNAD+ oxidoreductase (A-specific), EC 1.3.1.9
   7-methyl-trans-oct-2-enoyl-ACP + proton + Nicotinamide adenine dinucleotide - reduced -> 7-methyl-octanoyl-ACP + Nicotinamide adenine dinucleotide  (cytosol)
   Genes: ECEC1869_RS16355
   MetaNetX MNXR27714

53. 7-methyl-octanoyl-ACPmalonyl-[acyl-carrier-protein] C-acyltransferase (decarboxylating), EC 2.3.1.41
   7-methyl-octanoyl-ACP + proton + Malonyl-[acyl-carrier protein] -> 9-methyl-3-oxo-decanoyl-ACP + acyl carrier protein + Carbon dioxide  (cytosol)
   Genes: (ECEC1869_RS18170 or ECEC1869_RS18915) and ECEC1869_RS18190
   MetaNetX MNXR47563

54. 9-methyl-3-oxo-decanoyl-ACPNADP+ oxidoreductase, EC 1.1.1.100
   9-methyl-3-oxo-decanoyl-ACP + proton + Nicotinamide adenine dinucleotide phosphate - reduced <-> 9-methyl-3-hydroxy-decanoyl-ACP + Nicotinamide adenine dinucleotide phosphate  (cytosol)
   Genes: ECEC1869_RS18180 or ECEC1869_RS18935
   MetaNetX MNXR27667

55. 9-methyl-3-hydroxy-decanoyl-ACP hydro-lyase, EC 4.2.1.59
   9-methyl-3-hydroxy-decanoyl-ACP -> 9-methyl-trans-dec-2-enoyl-ACP + Water  (cytosol)
   MetaNetX MNXR27668

56. 9-methyl-trans-dec-2-enoyl-ACPNAD+ oxidoreductase (A-specific), EC 1.3.1.9
   9-methyl-trans-dec-2-enoyl-ACP + proton + Nicotinamide adenine dinucleotide - reduced -> 9-methyl-decanoyl-ACP + Nicotinamide adenine dinucleotide  (cytosol)
   Genes: ECEC1869_RS16355
   MetaNetX MNXR27715

57. 9-methyl-decanoyl-ACPmalonyl-[acyl-carrier-protein] C-acyltransferase (decarboxylating), EC 2.3.1.41
   9-methyl-decanoyl-ACP + proton + Malonyl-[acyl-carrier protein] -> 11-methyl-3-oxo-dodecanoyl-ACP + acyl carrier protein + Carbon dioxide  (cytosol)
   Genes: ECEC1869_RS18190 and (ECEC1869_RS18915 or ECEC1869_RS18170)
   MetaNetX MNXR47564

58. 11-methyl-3-oxo-dodecanoyl-ACPNADP+ oxidoreductase, EC 1.1.1.100
   11-methyl-3-oxo-dodecanoyl-ACP + proton + Nicotinamide adenine dinucleotide phosphate - reduced <-> 11-methyl-3-hydroxy-dodecanoyl-ACP + Nicotinamide adenine dinucleotide phosphate  (cytosol)
   Genes: ECEC1869_RS18180 or ECEC1869_RS18935
   MetaNetX MNXR27671

59. 11-methyl-3-hydroxy-dodecanoyl-ACP hydro-lyase, EC 4.2.1.59
   11-methyl-3-hydroxy-dodecanoyl-ACP -> 11-methyl-trans-dodec-2-enoyl-ACP + Water  (cytosol)
   MetaNetX MNXR27672

60. 11-methyl-trans-dodec-2-enoyl-ACPNAD+ oxidoreductase (A-specific), EC 1.3.1.9
   11-methyl-trans-dodec-2-enoyl-ACP + proton + Nicotinamide adenine dinucleotide - reduced -> 11-methyl-dodecanoyl-ACP + Nicotinamide adenine dinucleotide  (cytosol)
   Genes: ECEC1869_RS16355
   MetaNetX MNXR27716

61. 4-methyl-3-oxo-hexanoyl-ACPmalonyl-[acyl-carrier-protein] C-acyltransferase (decarboxylating), EC 2.3.1.41
   2-methylbutanoyl-ACP,2-methylbutyryl-ACP + proton + Malonyl-[acyl-carrier protein] -> 4-methyl-3-oxo-hexanoyl-ACP + acyl carrier protein + Carbon dioxide  (cytosol)
   Genes: ECEC1869_RS18190 and (ECEC1869_RS18915 or ECEC1869_RS18170)
   MetaNetX MNXR47554

62. 4-methyl-3-oxo-hexanoyl-ACPNADP+ oxidoreductase, EC 1.1.1.100
   4-methyl-3-oxo-hexanoyl-ACP + proton + Nicotinamide adenine dinucleotide phosphate - reduced <-> 4-methyl-3-hydroxy-hexanoyl-ACP + Nicotinamide adenine dinucleotide phosphate  (cytosol)
   Genes: ECEC1869_RS18180 or ECEC1869_RS18935
   MetaNetX MNXR27634

63. 4-methyl-3-hydroxy-hexanoyl-ACP hydro-lyase, EC 4.2.1.59
   4-methyl-3-hydroxy-hexanoyl-ACP -> 4-methyl-trans-hex-2-enoyl-ACP + Water  (cytosol)
   MetaNetX MNXR27635

64. 4-methyl-trans-hex-2-enoyl-ACPNAD+ oxidoreductase (A-specific), EC 1.3.1.9
   4-methyl-trans-hex-2-enoyl-ACP + proton + Nicotinamide adenine dinucleotide - reduced -> 4-methyl-hexanoyl-ACP + Nicotinamide adenine dinucleotide  (cytosol)
   Genes: ECEC1869_RS16355
   MetaNetX MNXR27707

Subsystem: Fatty acid synthesis